Organism: Subdoligranulum variabile DSM 15176
Category: Metabolite Pathway / Metabolic
Propagated by homology from SMP0000925

Description
The biosynthesis of folic acid begins as a product of purine nucleotides de novo biosynthesis pathway. Purine nucleotides are involved in a reaction with water through a GTP cyclohydrolase 1 protein complex, resulting in a hydrogen ion, formic acid and 7,8-dihydroneopterin 3-triphosphate. The latter compound is dephosphorylated through a dihydroneopterin triphosphate pyrophosphohydrolase resulting in the release of a pyrophosphate, hydrogen ion and 7,8-dihydroneopterin 3-phosphate. The latter product reacts with water spontaneously resulting in the release of a phosphate and a 7,8 -dihydroneopterin. 7,8 -dihydroneopterin reacts with a dihydroneopterin aldolase, releasing a glycoaldehyde and 6-hydroxymethyl-7,9-dihydropterin. Continuing, 6-hydroxymethyl-7,9-dihydropterin is phosphorylated with a ATP-driven 6-hydroxymethyl-7,8-dihydropterin pyrophosphokinase resulting in a (2-amino-4-hydroxy-7,8-dihydropteridin-6-yl)methyl diphosphate. Chorismate is metabolized by reacting with L-glutamine through a 4-amino-4-deoxychorismate synthase resulting in L-glutamic acid and 4-amino-4-deoxychorismate. The latter product is then catalyzed via an aminodeoxychorismate lyase resulting in pyruvic acid, hydrogen ion and p-aminobenzoic acid. (2-amino-4-hydroxy-7,8-dihydropteridin-6-yl)methyl diphosphate and p-aminobenzoic acid react with the help of a dihydropteroate synthase resulting in pyrophosphate and 7,8-dihydropteroic acid. This compound then reacts with L-glutamic acid through an ATP driven bifunctional folylpolyglutamate synthease / dihydrofolate synthease resulting in a 7,8-dihydrofolate monoglutamate. 7,8-dihydrofolate monoglutamate is then reduced via a NADPH mediated dihydrofolate reductase resulting in a tetrahydrofate which will continue and become a metabolite of the folate pathway

Pathway: Folate Biosynthesis (SMP0433262)